Butanoate metabolism in an organism or community that the file does not name
Subsystem of SRR9205666.asm1 (Gibbons-Lab/2021_microbiome_course_data), a genome-scale metabolic model of an organism or community that the file does not name. It holds 18 reactions and 18 genes.
The model file names no subsystems; reactions are grouped by the subsystem or pathway that their identifiers have in BiGG, VMH, KEGG or MetaCyc, so a group may be only a fragment of its pathway.

- Butanol + NADP+ => Butanal + H+ + NADPH in the cytosol. Alcohol dehydrogenase (butanol) NADP depnedent (EC 1.1.1.-, 1.1.1.1, 1.1.1.188, 1.1.1.2, 1.1.1.21), encoded by k141_48_4.
- Butanal + H+ + NADH <=> 1-Butanol + NAD+ in the cytosol. Butanol synthase (EC 1.1.1.-), encoded by k141_0_38 or k141_109_16 or k141_48_4.
- Butanal + H+ + NADPH => 1-Butanol + NADP+ in the cytosol. Butanol synthase (NADPH) (EC 1.1.1.-, 1.1.1.1, 1.1.1.188, 1.1.1.2, 1.1.1.21), encoded by k141_48_4.
- (R)-3-Hydroxybutanoate + NAD+ <=> Acetoacetate + H+ + NADH in the cytosol. 3-HYDROXYBUTYRATE-DEHYDROGENASE-RXN (EC 1.1.1.30), encoded by k141_4_21 or k141_91_103.
- R R 2 3 Butanediol + NAD+ <=> R Acetoin + H+ + NADH in the cytosol. R R  butanediol dehydrogenase (EC 1.1.1.4), encoded by k141_35_2 or k141_42_39.
- R Acetoin + NAD+ => Diacetyl + H+ + NADH in the cytosol. Acetoin dehydrogenase (EC 1.1.1.303), encoded by k141_96_142.
- Diacetyl + NADH + H+ => R Acetoin + NAD+ in the cytosol. ACTD_1, encoded by k141_23_12.
- R Acetoin + NADP+ => Diacetyl + H+ + NADPH in the cytosol. Acetoin dehydrogenase, encoded by k141_96_142.
- Diacetyl + NADH + H+ => S-acetoin + NAD+ in the cytosol. SAOR, encoded by k141_23_12.
- Acetaldehyde + Acetyl-CoA + H+ + NADH <=> S-acetoin + CoA + NAD+ in the cytosol. AAAN, encoded by k141_53_17 and k141_53_20.
- ATP + Butyrate (n-C4:0) <=> ADP + Butanoyl phosphate in the cytosol. Butyrate kinase (EC 2.7.2.7), encoded by k141_67_168.
- Butanoyl-CoA + Phosphate <=> Butanoyl phosphate + CoA in the cytosol. Phosphate butyryltransferase (EC 2.3.1.19), encoded by k141_67_169 or k141_93_65.
- CO2 + H2O <=> H+ + Bicarbonate in the cytosol. HCO3 equilibration reaction (EC 4.2.1.1), encoded by k141_104_42 or k141_39_13 (can also be spontaneous).
- Hydroxymethylglutaryl CoA => Acetoacetate + Acetyl-CoA in the cytosol. HMGL_2, encoded by k141_91_59.
- Crotonoyl-CoA + H+ + NADPH => Butanoyl-CoA + NADP+ in the cytosol. T2ECR, encoded by k141_51_40.
- Butanoyl-CoA + H+ + NADPH => Butanal + CoA + NADP+ in the cytosol. BNOCA, encoded by k141_48_4.
- Butanoyl-CoA + H+ + NADH => Butanal + CoA + NAD+ in the cytosol. Butyryl-coA reductase (NADH) (EC 1.2.1.10, 1.2.1.57, 1.2.1.87), encoded by k141_48_4.
- 4 H+ + Vinylacetyl-CoA <=> Crotonyl-CoA in the cytosol. VACOAI_2, no gene assigned.